A KEGG organism pathway
Organism: Echinicola marina (Prokaryotes > Bacteria > Bacteroidota > Echinicola)
Derived from the reference map by orthology, which does not show that the pathway is active here.

[Reaction sequence 1]
(1) Acetyl-[acyl-carrier protein] + Malonyl-[acyl-carrier protein] => Acetoacetyl-[acp]. Acetyl-[acyl-carrier protein] + Malonyl-[acyl-carrier protein] <=> Acetoacetyl-[acp] + CO2 + Acyl-carrier protein (R04355, EC 2.3.1.179). Catalysed by 3-oxoacyl-[acyl-carrier-protein] synthase II: fabF (KZP23_11620).
(2) Acetoacetyl-[acp] => (3R)-3-Hydroxybutanoyl-[acyl-carrier protein]. (3R)-3-Hydroxybutanoyl-[acyl-carrier protein] + NADP+ <=> Acetoacetyl-[acp] + NADPH + H+ (R04533, EC 1.1.1.100). Catalysed by 3-oxoacyl-[acyl-carrier protein] reductase: fabG (KZP23_22610).
(3) (3R)-3-Hydroxybutanoyl-[acyl-carrier protein] => But-2-enoyl-[acyl-carrier protein]. (3R)-3-Hydroxybutanoyl-[acyl-carrier protein] <=> But-2-enoyl-[acyl-carrier protein] + H2O (R04428, EC 4.2.1.59). Catalysed by UDP-3-O-[3-hydroxymyristoyl] N-acetylglucosamine deacetylase / 3-hydroxyacyl-[acyl-carrier-protein] dehydratase: KZP23_11385.
(4) But-2-enoyl-[acyl-carrier protein] => Butyryl-[acp]. Butyryl-[acp] + NAD+ <=> But-2-enoyl-[acyl-carrier protein] + NADH + H+ (R04429, EC 1.3.1.9). Catalysed by enoyl-[acyl-carrier protein] reductase I: KZP23_10280. Alternatively: Butyryl-[acp] + NADP+ <=> But-2-enoyl-[acyl-carrier protein] + NADPH + H+ (R04430, EC 1.3.1.10). Catalysed by enoyl-[acyl-carrier protein] reductase I: KZP23_10280.
(5) Butyryl-[acp] + Malonyl-[acyl-carrier protein] => 3-Oxohexanoyl-[acp]. Butyryl-[acp] + Malonyl-[acyl-carrier protein] <=> 3-Oxohexanoyl-[acp] + CO2 + Acyl-carrier protein (R04952, EC 2.3.1.179). Catalysed by 3-oxoacyl-[acyl-carrier-protein] synthase II: fabF.
(6) 3-Oxohexanoyl-[acp] => (3R)-3-Hydroxyhexanoyl-[acyl-carrier protein]. (3R)-3-Hydroxyhexanoyl-[acyl-carrier protein] + NADP+ <=> 3-Oxohexanoyl-[acp] + NADPH + H+ (R04953, EC 1.1.1.100). Catalysed by 3-oxoacyl-[acyl-carrier protein] reductase: fabG.
(7) (3R)-3-Hydroxyhexanoyl-[acyl-carrier protein] => trans-Hex-2-enoyl-[acp]. (3R)-3-Hydroxyhexanoyl-[acyl-carrier protein] <=> trans-Hex-2-enoyl-[acp] + H2O (R04954, EC 4.2.1.59). Catalysed by UDP-3-O-[3-hydroxymyristoyl] N-acetylglucosamine deacetylase / 3-hydroxyacyl-[acyl-carrier-protein] dehydratase: KZP23_11385.
(8) trans-Hex-2-enoyl-[acp] => Hexanoyl-[acp]. Hexanoyl-[acp] + NAD+ <=> trans-Hex-2-enoyl-[acp] + NADH + H+ (R04955, EC 1.3.1.9). Catalysed by enoyl-[acyl-carrier protein] reductase I: KZP23_10280. Alternatively: Hexanoyl-[acp] + NADP+ <=> trans-Hex-2-enoyl-[acp] + NADPH + H+ (R04956, EC 1.3.1.10). Catalysed by enoyl-[acyl-carrier protein] reductase I: KZP23_10280.
(9) Hexanoyl-[acp] + Malonyl-[acyl-carrier protein] => 3-Oxooctanoyl-[acp]. Hexanoyl-[acp] + Malonyl-[acyl-carrier protein] <=> 3-Oxooctanoyl-[acp] + CO2 + Acyl-carrier protein (R04957, EC 2.3.1.179). Catalysed by 3-oxoacyl-[acyl-carrier-protein] synthase II: fabF.
(10) 3-Oxooctanoyl-[acp] => (3R)-3-Hydroxyoctanoyl-[acyl-carrier protein]. (3R)-3-Hydroxyoctanoyl-[acyl-carrier protein] + NADP+ <=> 3-Oxooctanoyl-[acp] + NADPH + H+ (R04536, EC 1.1.1.100). Catalysed by 3-oxoacyl-[acyl-carrier protein] reductase: fabG.
(11) (3R)-3-Hydroxyoctanoyl-[acyl-carrier protein] => trans-Oct-2-enoyl-[acp]. (3R)-3-Hydroxyoctanoyl-[acyl-carrier protein] <=> trans-Oct-2-enoyl-[acp] + H2O (R04537, EC 4.2.1.59). Catalysed by UDP-3-O-[3-hydroxymyristoyl] N-acetylglucosamine deacetylase / 3-hydroxyacyl-[acyl-carrier-protein] dehydratase: KZP23_11385.
(12) trans-Oct-2-enoyl-[acp] => Octanoyl-[acp]. Octanoyl-[acp] + NAD+ <=> trans-Oct-2-enoyl-[acp] + NADH + H+ (R04958, EC 1.3.1.9). Catalysed by enoyl-[acyl-carrier protein] reductase I: KZP23_10280. Alternatively: Octanoyl-[acp] + NADP+ <=> trans-Oct-2-enoyl-[acp] + NADPH + H+ (R04959, EC 1.3.1.10). Catalysed by enoyl-[acyl-carrier protein] reductase I: KZP23_10280.
(13) Octanoyl-[acp] + Malonyl-[acyl-carrier protein] => 3-Oxodecanoyl-[acp]. Octanoyl-[acp] + Malonyl-[acyl-carrier protein] <=> 3-Oxodecanoyl-[acp] + CO2 + Acyl-carrier protein (R04960, EC 2.3.1.179). Catalysed by 3-oxoacyl-[acyl-carrier-protein] synthase II: fabF.
(14) 3-Oxodecanoyl-[acp] => (3R)-3-Hydroxydecanoyl-[acyl-carrier protein]. (3R)-3-Hydroxydecanoyl-[acyl-carrier protein] + NADP+ <=> 3-Oxodecanoyl-[acp] + NADPH (R04534, EC 1.1.1.100). Catalysed by 3-oxoacyl-[acyl-carrier protein] reductase: fabG.
(15) (3R)-3-Hydroxydecanoyl-[acyl-carrier protein] => trans-Dec-2-enoyl-[acp]. (3R)-3-Hydroxydecanoyl-[acyl-carrier protein] <=> trans-Dec-2-enoyl-[acp] + H2O (R04535, EC 4.2.1.59). Catalysed by UDP-3-O-[3-hydroxymyristoyl] N-acetylglucosamine deacetylase / 3-hydroxyacyl-[acyl-carrier-protein] dehydratase: KZP23_11385.
(16) trans-Dec-2-enoyl-[acp] => Decanoyl-[acp]. Decanoyl-[acp] + NAD+ <=> trans-Dec-2-enoyl-[acp] + NADH + H+ (R04961, EC 1.3.1.9). Catalysed by enoyl-[acyl-carrier protein] reductase I: KZP23_10280. Alternatively: Decanoyl-[acp] + NADP+ <=> trans-Dec-2-enoyl-[acp] + NADPH + H+ (R04962, EC 1.3.1.10). Catalysed by enoyl-[acyl-carrier protein] reductase I: KZP23_10280.
(17) Decanoyl-[acp] + Malonyl-[acyl-carrier protein] => 3-Oxododecanoyl-[acp]. Decanoyl-[acp] + Malonyl-[acyl-carrier protein] <=> 3-Oxododecanoyl-[acp] + CO2 + Acyl-carrier protein (R04963, EC 2.3.1.179). Catalysed by 3-oxoacyl-[acyl-carrier-protein] synthase II: fabF.
(18) 3-Oxododecanoyl-[acp] => (3R)-3-Hydroxydodecanoyl-[acyl-carrier protein]. (3R)-3-Hydroxydodecanoyl-[acyl-carrier protein] + NADP+ <=> 3-Oxododecanoyl-[acp] + NADPH + H+ (R04964, EC 1.1.1.100). Catalysed by 3-oxoacyl-[acyl-carrier protein] reductase: fabG.
(19) (3R)-3-Hydroxydodecanoyl-[acyl-carrier protein] => trans-Dodec-2-enoyl-[acp]. (3R)-3-Hydroxydodecanoyl-[acyl-carrier protein] <=> trans-Dodec-2-enoyl-[acp] + H2O (R04965, EC 4.2.1.59). Catalysed by UDP-3-O-[3-hydroxymyristoyl] N-acetylglucosamine deacetylase / 3-hydroxyacyl-[acyl-carrier-protein] dehydratase: KZP23_11385.
(20) trans-Dodec-2-enoyl-[acp] => Dodecanoyl-[acyl-carrier protein]. Dodecanoyl-[acyl-carrier protein] + NAD+ <=> trans-Dodec-2-enoyl-[acp] + NADH + H+ (R04724, EC 1.3.1.9). Catalysed by enoyl-[acyl-carrier protein] reductase I: KZP23_10280. Alternatively: Dodecanoyl-[acyl-carrier protein] + NADP+ <=> trans-Dodec-2-enoyl-[acp] + NADPH + H+ (R04725, EC 1.3.1.10). Catalysed by enoyl-[acyl-carrier protein] reductase I: KZP23_10280.
(21) Dodecanoyl-[acyl-carrier protein] + Malonyl-[acyl-carrier protein] => 3-Oxotetradecanoyl-[acp]. Dodecanoyl-[acyl-carrier protein] + Malonyl-[acyl-carrier protein] <=> 3-Oxotetradecanoyl-[acp] + CO2 + Acyl-carrier protein (R04726, EC 2.3.1.179). Catalysed by 3-oxoacyl-[acyl-carrier-protein] synthase II: fabF.
(22) 3-Oxotetradecanoyl-[acp] => (3R)-3-Hydroxytetradecanoyl-[acyl-carrier protein]. (3R)-3-Hydroxytetradecanoyl-[acyl-carrier protein] + NADP+ <=> 3-Oxotetradecanoyl-[acp] + NADPH + H+ (R04566, EC 1.1.1.100). Catalysed by 3-oxoacyl-[acyl-carrier protein] reductase: fabG.
(23) (3R)-3-Hydroxytetradecanoyl-[acyl-carrier protein] => trans-Tetradec-2-enoyl-[acp]. (3R)-3-Hydroxytetradecanoyl-[acyl-carrier protein] <=> trans-Tetradec-2-enoyl-[acp] + H2O (R04568, EC 4.2.1.59). Catalysed by UDP-3-O-[3-hydroxymyristoyl] N-acetylglucosamine deacetylase / 3-hydroxyacyl-[acyl-carrier-protein] dehydratase: KZP23_11385.
(24) trans-Tetradec-2-enoyl-[acp] => Tetradecanoyl-[acp]. Tetradecanoyl-[acp] + NAD+ <=> trans-Tetradec-2-enoyl-[acp] + NADH + H+ (R04966, EC 1.3.1.9). Catalysed by enoyl-[acyl-carrier protein] reductase I: KZP23_10280. Alternatively: Tetradecanoyl-[acp] + NADP+ <=> trans-Tetradec-2-enoyl-[acp] + NADPH + H+ (R04967, EC 1.3.1.10). Catalysed by enoyl-[acyl-carrier protein] reductase I: KZP23_10280.
(25) Tetradecanoyl-[acp] + Malonyl-[acyl-carrier protein] => 3-Oxohexadecanoyl-[acp]. Tetradecanoyl-[acp] + Malonyl-[acyl-carrier protein] <=> 3-Oxohexadecanoyl-[acp] + CO2 + Acyl-carrier protein (R04968, EC 2.3.1.179). Catalysed by 3-oxoacyl-[acyl-carrier-protein] synthase II: fabF.
(26) 3-Oxohexadecanoyl-[acp] => (3R)-3-Hydroxypalmitoyl-[acyl-carrier protein]. (3R)-3-Hydroxypalmitoyl-[acyl-carrier protein] + NADP+ <=> 3-Oxohexadecanoyl-[acp] + NADPH + H+ (R04543, EC 1.1.1.100). Catalysed by 3-oxoacyl-[acyl-carrier protein] reductase: fabG.
(27) (3R)-3-Hydroxypalmitoyl-[acyl-carrier protein] => trans-Hexadec-2-enoyl-[acp]. (3R)-3-Hydroxypalmitoyl-[acyl-carrier protein] <=> trans-Hexadec-2-enoyl-[acp] + H2O (R04544, EC 4.2.1.59). Catalysed by UDP-3-O-[3-hydroxymyristoyl] N-acetylglucosamine deacetylase / 3-hydroxyacyl-[acyl-carrier-protein] dehydratase: KZP23_11385.
(28) trans-Hexadec-2-enoyl-[acp] => Hexadecanoyl-[acp]. Hexadecanoyl-[acp] + NAD+ <=> trans-Hexadec-2-enoyl-[acp] + NADH + H+ (R04969, EC 1.3.1.9). Catalysed by enoyl-[acyl-carrier protein] reductase I: KZP23_10280. Alternatively: Hexadecanoyl-[acp] + NADP+ <=> trans-Hexadec-2-enoyl-[acp] + NADPH + H+ (R04970, EC 1.3.1.10). Catalysed by enoyl-[acyl-carrier protein] reductase I: KZP23_10280.

[Reaction sequence 2 (genes listed for only part of it)]
(1) Acetyl-CoA => Malonyl-CoA. ATP + Acetyl-CoA + HCO3- <=> ADP + Orthophosphate + Malonyl-CoA (R00742, EC 6.4.1.2). Catalysed by acetyl-CoA carboxylase, biotin carboxylase subunit: accC (KZP23_00890); acetyl-CoA carboxylase carboxyl transferase subunit alpha: KZP23_18145; acetyl-CoA carboxylase carboxyl transferase subunit beta: accD (KZP23_04025); acetyl-CoA carboxylase biotin carboxyl carrier protein: accB (KZP23_00885).
(2) Malonyl-CoA => Malonyl-[acyl-carrier protein]. Malonyl-CoA + Acyl-carrier protein <=> CoA + Malonyl-[acyl-carrier protein] (R01626, EC 2.3.1.39). Catalysed by [acyl-carrier-protein] S-malonyltransferase: fabD (KZP23_21060).
(3) From the substrate of step 1: Acetyl-CoA => Acetyl-[acyl-carrier protein]. Reaction R01624. No gene is listed for this step.
(4) Acetyl-[acyl-carrier protein] + Malonyl-[acyl-carrier protein] => Acetoacetyl-[acp]. Reaction R04355 (fabF), as in step 1 of reaction sequence 1.
- Alternative to steps 3-4: Acetyl-CoA + Malonyl-[acyl-carrier protein] => Acetoacetyl-[acp]. Acetyl-CoA + Malonyl-[acyl-carrier protein] <=> Acetoacetyl-[acp] + CoA + CO2 (R10707, EC 2.3.1.180). Catalysed by 3-oxoacyl-[acyl-carrier-protein] synthase III: KZP23_00875, KZP23_20830.

[Further reactions]
- (S)-3-Hydroxyhexadecanoyl-CoA <=> 3-Oxopalmitoyl-CoA. (S)-3-Hydroxyhexadecanoyl-CoA + NAD+ <=> 3-Oxopalmitoyl-CoA + NADH + H+ (R04737, EC 1.1.1.35). Catalysed by 3-hydroxyacyl-CoA dehydrogenase: KZP23_06070.
- 3-Oxopalmitoyl-CoA <=> Tetradecanoyl-CoA + Acetyl-CoA. Tetradecanoyl-CoA + Acetyl-CoA <=> CoA + 3-Oxopalmitoyl-CoA (R03991, EC 2.3.1.16). Catalysed by acetyl-CoA acyltransferase: KZP23_06080.
- (S)-3-Hydroxytetradecanoyl-CoA <=> 3-Oxotetradecanoyl-CoA. (S)-3-Hydroxytetradecanoyl-CoA + NAD+ <=> 3-Oxotetradecanoyl-CoA + NADH (R04739, EC 1.1.1.35). Catalysed by 3-hydroxyacyl-CoA dehydrogenase: KZP23_06070.
- 3-Oxotetradecanoyl-CoA <=> Lauroyl-CoA + Acetyl-CoA. Lauroyl-CoA + Acetyl-CoA <=> CoA + 3-Oxotetradecanoyl-CoA (R03858, EC 2.3.1.16). Catalysed by acetyl-CoA acyltransferase: KZP23_06080.
- (S)-3-Hydroxydodecanoyl-CoA <=> 3-Oxododecanoyl-CoA. (S)-3-Hydroxydodecanoyl-CoA + NAD+ <=> 3-Oxododecanoyl-CoA + NADH + H+ (R04741, EC 1.1.1.35). Catalysed by 3-hydroxyacyl-CoA dehydrogenase: KZP23_06070.
- 3-Oxododecanoyl-CoA <=> Decanoyl-CoA + Acetyl-CoA. Decanoyl-CoA + Acetyl-CoA <=> CoA + 3-Oxododecanoyl-CoA (R04742, EC 2.3.1.16). Catalysed by acetyl-CoA acyltransferase: KZP23_06080.
- (S)-Hydroxydecanoyl-CoA <=> 3-Oxodecanoyl-CoA. (S)-Hydroxydecanoyl-CoA + NAD+ <=> 3-Oxodecanoyl-CoA + NADH + H+ (R04743, EC 1.1.1.35). Catalysed by 3-hydroxyacyl-CoA dehydrogenase: KZP23_06070.
- 3-Oxodecanoyl-CoA <=> Octanoyl-CoA + Acetyl-CoA. Octanoyl-CoA + Acetyl-CoA <=> CoA + 3-Oxodecanoyl-CoA (R03778, EC 2.3.1.16). Catalysed by acetyl-CoA acyltransferase: KZP23_06080.
- (S)-3-Hydroxyoctanoyl-CoA <=> 3-Oxooctanoyl-CoA. (S)-3-Hydroxyoctanoyl-CoA + NAD+ <=> 3-Oxooctanoyl-CoA + NADH + H+ (R04745, EC 1.1.1.35). Catalysed by 3-hydroxyacyl-CoA dehydrogenase: KZP23_06070.
- 3-Oxooctanoyl-CoA <=> Hexanoyl-CoA + Acetyl-CoA. Hexanoyl-CoA + Acetyl-CoA <=> CoA + 3-Oxooctanoyl-CoA (R04747, EC 2.3.1.16). Catalysed by acetyl-CoA acyltransferase: KZP23_06080.
- (S)-Hydroxyhexanoyl-CoA <=> 3-Oxohexanoyl-CoA. (S)-Hydroxyhexanoyl-CoA + NAD+ <=> 3-Oxohexanoyl-CoA + NADH + H+ (R04748, EC 1.1.1.35). Catalysed by 3-hydroxyacyl-CoA dehydrogenase: KZP23_06070.
- 3-Oxohexanoyl-CoA <=> Butanoyl-CoA + Acetyl-CoA. Acetyl-CoA + Butanoyl-CoA <=> CoA + 3-Oxohexanoyl-CoA (R01177, EC 2.3.1.16, 2.3.1.9). Catalysed by acetyl-CoA C-acetyltransferase: KZP23_19345; acetyl-CoA acyltransferase: KZP23_06080.
- (S)-3-Hydroxybutanoyl-CoA <=> Acetoacetyl-CoA. (S)-3-Hydroxybutanoyl-CoA + NAD+ <=> Acetoacetyl-CoA + NADH + H+ (R01975, EC 1.1.1.35). Catalysed by 3-hydroxyacyl-CoA dehydrogenase: KZP23_06070.
- Acetoacetyl-CoA <=> Acetyl-CoA. 2 Acetyl-CoA <=> CoA + Acetoacetyl-CoA (R00238, EC 2.3.1.16, 2.3.1.9). Catalysed by acetyl-CoA C-acetyltransferase: KZP23_19345; acetyl-CoA acyltransferase: KZP23_06080.
- Hexadecanoic acid => Palmitoyl-CoA. ATP + Hexadecanoic acid + CoA <=> AMP + Palmitoyl-CoA + Diphosphate (R01280, EC 6.2.1.3). Catalysed by long-chain-fatty-acid---CoA ligase: KZP23_12760.
- Hexadecanoyl-[acp] => 3-Oxostearoyl-[acp]. Hexadecanoyl-[acp] + Malonyl-[acyl-carrier protein] <=> 3-Oxostearoyl-[acp] + Acyl-carrier protein + CO2 (R07762, EC 2.3.1.179). Catalysed by 3-oxoacyl-[acyl-carrier-protein] synthase II: fabF.
- 3-Oxostearoyl-[acp] => (3R)-3-Hydroxyoctadecanoyl-[acyl-carrier protein]. 3-Oxostearoyl-[acp] + NADPH + H+ <=> (3R)-3-Hydroxyoctadecanoyl-[acyl-carrier protein] + NADP+ (R07763, EC 1.1.1.100). Catalysed by 3-oxoacyl-[acyl-carrier protein] reductase: fabG.
- (2E)-Octadecenoyl-[acp] => Octadecanoyl-[acyl-carrier protein]. (2E)-Octadecenoyl-[acp] + NADH + H+ <=> Octadecanoyl-[acyl-carrier protein] + NAD+ (R07765, EC 1.3.1.9). Catalysed by enoyl-[acyl-carrier protein] reductase I: KZP23_10280.
- Links Octadecanoyl-[acyl-carrier protein] and Oleoyl-[acyl-carrier protein]. Octadecanoyl-[acyl-carrier protein] + 2 Reduced ferredoxin + Oxygen + 2 H+ <=> Oleoyl-[acyl-carrier protein] + 2 Oxidized ferredoxin + 2 H2O (R03370, EC 1.14.19.2). Catalysed by acyl-[acyl-carrier protein] desaturase: KZP23_04130.
- Links Stearoyl-CoA and Oleoyl-CoA. Stearoyl-CoA + 2 Ferrocytochrome b5 + Oxygen + 2 H+ <=> Oleoyl-CoA + 2 Ferricytochrome b5 + 2 H2O (R02222, EC 1.14.19.1). Catalysed by stearoyl-CoA desaturase (Delta-9 desaturase): KZP23_18705.

The pathway described above: Fatty acid metabolism - Echinicola marina
KEGG pathway emai01212
Class: Pathway map

[Modules complete in this genome]
- beta-Oxidation, acyl-CoA synthesis (M00086)
- Fatty acid biosynthesis, initiation (M00082)
- Fatty acid biosynthesis, elongation (M00083)
